455434.6 (emmamglass/Bacterial_Pathogens_GENRE_Database): Folate biosynthesis
Organism: Treponema pallidum subsp. pallidum SS14
7 reactions and 3 genes.
The model file names no subsystems; reactions are grouped by the subsystem or pathway that their identifiers have in BiGG, VMH, KEGG or MetaCyc, so a group may be only a fragment of its pathway.
The model names genes by KEGG entries, such as wsu:WS2117. These are probably homologs, not this organism's own genes.

1. Gtp 8,9-Hydrolase, EC 3.5.4.16
   GTP + H2O → Formamidopyrimidine nucleoside triphosphate + H+  (cytosol)
   Genes: wsu:WS2117 or ped:ING2D1G_0962

2. Formamidopyrimidine Nucleoside Triphosphate Amidohydrolase, EC 3.5.4.16
   H2O + Formamidopyrimidine nucleoside triphosphate ⇌ Formate + 2,5-Diaminopyrimidine nucleoside triphosphate + H+  (cytosol)
   Genes: wsu:WS2117 or ped:ING2D1G_0962

3. 2,5-Diaminopyrimidine Nucleoside Triphosphate Mutase, EC 3.5.4.16
   2,5-Diaminopyrimidine nucleoside triphosphate ⇌ 2,5-Diamino-6-(5'-triphosphoryl-3',4'-trihydroxy-2'-oxopentyl)- amino-4-oxopyrimidine  (cytosol)
   Genes: wsu:WS2117 or ped:ING2D1G_0962

4. 2-Amino-4-Hydroxy-6-(Erythro-1,2,3-Trihydroxypropyl) Dihydropteridine Triphosphate Hydrolase, EC 3.5.4.16
   2,5-Diamino-6-(5'-triphosphoryl-3',4'-trihydroxy-2'-oxopentyl)- amino-4-oxopyrimidine → 7,8-Dihydroneopterin 3'-triphosphate + H2O  (cytosol)
   Genes: wsu:WS2117 or ped:ING2D1G_0962

5. Folylpolyglutamate synthase, EC 6.3.2.17
   ATP + L-Glutamate + Tetrahydrofolate ⇌ THF-L-glutamate + ADP + Phosphate + H+  (cytosol)
   Genes: tpa:TP_0340

6. Tetrahydrofolyl-[Glu](n):L-glutamate gamma-ligase (ADP-forming), EC 6.3.2.17
   ATP + L-Glutamate ⇌ ADP + Phosphate + THF-L-glutamate  (cytosol)
   Genes: tpa:TP_0340

7. 7,8-dihydrofolate synthetase, EC 6.3.2.12, 6.3.2.17
   Dihydropteroate + ATP + L-Glutamate → Dihydrofolate + ADP + Phosphate + H+  (cytosol)
   Genes: tpa:TP_0340